One subsystem of AGORA2 Enterococcus faecium UAA722, a genome-scale metabolic model of Enterococcus faecium UAA722, version 2.01: 7 reactions and 4 genes.

1. pyruvatethiamin diphosphate acetaldehydetransferase, EC 2.2.1.6
   H+ + Pyruvate + Thiamine diphosphate -> CO2 + Hydroxy ethyl Thiamin diphosphate  (cytosol)
   Genes: SKE_RS07460 or (SKE_RS10095 and SKE_RS10090)

2. Isoleucine Transaminase, EC 2.6.1.42
   2-Oxoglutarate + L-isoleucine <-> 3-methyl-2-oxopentanoate + L-glutamate  (cytosol)
   Genes: 1157460.3.1362_18.peg

3. 2-oxoisovalerate dehydrogenase (acylating; 3-methyl-2-oxopentanoate), EC 1.2.1.25
   3-methyl-2-oxopentanoate + CoA + NAD+ -> 2-methylbutanoyl-CoA(4-) + CO2 + NADH  (cytosol)

4. Leucine Transaminase, EC 2.6.1.42, 2.6.1.6, 2.6.1.67
   2-Oxoglutarate + L-leucine <-> 4-methyl-2-oxopentanoate + L-glutamate  (cytosol)
   Genes: 1157460.3.1362_18.peg

5. 2-oxoisovalerate dehydrogenase (acylating; 4-methyl-2-oxopentaoate), EC 1.2.1.25
   4-methyl-2-oxopentanoate + CoA + NAD+ <-> CO2 + Isovaleryl-CoA + NADH  (cytosol)

6. Valine Transaminase, EC 2.6.1.42, 2.6.1.6
   2-Oxoglutarate + L-valine <-> 3-methyl-2-oxobutanoate + L-glutamate  (cytosol)
   Genes: 1157460.3.1362_18.peg

7. Lipoamide synthase, EC 1.2.4.1
   S-Acetyldihydrolipoamide + Thiamine diphosphate -> Hydroxy ethyl Thiamin diphosphate + lipoamide  (cytosol)
   Genes: SKE_RS10095 and SKE_RS10090

Genes: SKE_RS07460, SKE_RS10095, SKE_RS10090, 1157460.3.1362_18.peg

Subsystem: Valine, leucine, and isoleucine metabolism